Oxidative phosphorylation in Homo sapiens (part 1 of 3)
Subsystem of 121114_Recon2betaRecon (opencobra/cobratoolbox), a genome-scale metabolic model of Homo sapiens. It holds 10 reactions and 109 genes.

reaction | equation | compartment | EC | gene rule | PMID
ATP synthase (four protons for one ATP) | 4 H+ [cytosol] + ADP [mitochondrion] + phosphate [mitochondrion] → 3 H+ [mitochondrion] + H2O [mitochondrion] + ATP(4-) [mitochondrion] | several | 3.6.3.14 | (ATP5F1D and ATP5F1A and ATP5F1B and ATP5F1C and ATP5F1E or ATP5F1A and ATP5F1D and ATP5F1E and ATP5F1B and ATP5F1C or ATP5F1D and ATP5F1C and ATP5F1A and ATP5F1E and ATP5F1B or ATP5F1A and ATP5F1D and ATP5F1B and ATP5F1C and ATP5F1E or ATP5F1D and ATP5F1A and ATP5F1E and ATP5F1B and ATP5F1C or ATP5F1D and ATP5F1A and ATP5F1B and ATP5F1C and ATP5F1E or ATP5F1D and ATP5F1A and ATP5F1E and ATP5F1B and ATP5F1C or ATP5F1D and ATP5F1A and ATP5F1C and ATP5F1B and ATP5F1E or ATP5F1A and ATP5F1C and ATP5F1D and ATP5F1B and ATP5F1E or ATP5F1D and ATP5F1A and ATP5F1B and ATP5F1C and ATP5F1E or ATP5F1D and ATP5F1E and ATP5F1B and ATP5F1C and ATP5F1A or ATP5F1D and ATP5F1B and ATP5F1C and ATP5F1A and ATP5F1E or ATP5F1D and ATP5F1C and ATP5F1B and ATP5F1A and ATP5F1E or ATP5F1C and ATP5F1D and ATP5F1E and ATP5F1B and ATP5F1A or ATP5F1D and ATP5F1A and ATP5F1C and ATP5F1E and ATP5F1B or ATP5F1D and ATP5F1A and ATP5F1E and ATP5F1B and ATP5F1C or ATP5F1D and ATP5F1C and ATP5F1A and ATP5F1B and ATP5F1E or ATP5F1D and ATP5F1B and ATP5F1C and ATP5F1A and ATP5F1E or ATP5F1C and ATP5F1D and ATP5F1B and ATP5F1A and ATP5F1E or ATP5F1D and ATP5F1E and ATP5F1B and ATP5F1C and ATP5F1A or ATP5F1C and ATP5F1D and ATP5F1A and ATP5F1B and ATP5F1E or ATP5F1D and ATP5F1C and ATP5F1E and ATP5F1B and ATP5F1A or ATP5F1A and ATP5F1C and ATP5F1D and ATP5F1E and ATP5F1B or ATP5F1C and ATP5F1D and ATP5F1A and ATP5F1E and ATP5F1B) and (ATP5MG and NSF and ATP5PD and ATP5MF and ATP5PF and ATP5MC1 and ATP5ME and ATP5PB or ATP5MC3 and NSF and ATP5PB and ATP5PD and ATP5ME and ATP5MG and ATP5MF and ATP5PF or NSF and ATP5PB and ATP5PD and ATP5ME and ATP5MG and ATP5MC2 and ATP5MF and ATP5PF or ATP5MG and NSF and ATP5PD and ATP5PF and ATP5MF and ATP5MC3 and ATP5ME and ATP5PB or NSF and ATP5PB and ATP5PD and ATP5MC1 and ATP5ME and ATP5MG and ATP5MF and ATP5PF or ATP5MC3 and NSF and ATP5MF and ATP5PB and ATP5PD and ATP5ME and ATP5MG and ATP5PF or ATP5MG and NSF and ATP5PD and ATP5MF and ATP5PF and ATP5PB and ATP5MC3 and ATP5ME or ATP5MC3 and ATP5MG and NSF and ATP5PD and ATP5PB and ATP5MF and ATP5PF and ATP5ME or ATP5MG and NSF and ATP5PD and ATP5PB and ATP5PF and ATP5MF and ATP5MC3 and ATP5ME or NSF and ATP5MF and ATP5PD and ATP5PF and ATP5MC1 and ATP5ME and ATP5PB and ATP5MG or ATP5MG and ATP5MC2 and NSF and ATP5PD and ATP5PF and ATP5MF and ATP5ME and ATP5PB or ATP5MG and NSF and ATP5PD and ATP5MF and ATP5PB and ATP5PF and ATP5MC3 and ATP5ME or ATP5MG and NSF and ATP5MC1 and ATP5MF and ATP5PB and ATP5PD and ATP5PF and ATP5ME or ATP5MG and NSF and ATP5PD and ATP5MF and ATP5MC3 and ATP5PF and ATP5ME and ATP5PB or NSF and ATP5PD and ATP5ME and ATP5PB and ATP5MG and ATP5MF and ATP5PF and ATP5MC3 or NSF and ATP5MF and ATP5PB and ATP5PD and ATP5MC1 and ATP5ME and ATP5MG and ATP5PF or ATP5MG and NSF and ATP5MC1 and ATP5PD and ATP5MF and ATP5PF and ATP5ME and ATP5PB or NSF and ATP5PD and ATP5ME and ATP5PB and ATP5MG and ATP5PF and ATP5MC3 and ATP5MF or NSF and ATP5MF and ATP5PD and ATP5ME and ATP5PB and ATP5MG and ATP5MC3 and ATP5PF or ATP5MG and ATP5MC2 and NSF and ATP5PD and ATP5MF and ATP5PB and ATP5PF and ATP5ME or NSF and ATP5PD and ATP5PF and ATP5ME and ATP5PB and ATP5MG and ATP5MC3 and ATP5MF or NSF and ATP5PF and ATP5PB and ATP5PD and ATP5ME and ATP5MG and ATP5MC2 and ATP5MF or ATP5MG and ATP5MC2 and NSF and ATP5PD and ATP5MF and ATP5PF and ATP5ME and ATP5PB or ATP5MC3 and NSF and ATP5PB and ATP5PD and ATP5ME and ATP5MG and ATP5MF and ATP5PF or ATP5MG and NSF and ATP5PD and ATP5PB and ATP5PF and ATP5MF and ATP5MC3 and ATP5ME or NSF and ATP5MF and ATP5PB and ATP5PD and ATP5ME and ATP5MG and ATP5MC2 and ATP5PF or NSF and ATP5PD and ATP5MC1 and ATP5ME and ATP5PB and ATP5MG and ATP5MF and ATP5PF or ATP5MC3 and ATP5MG and NSF and ATP5PD and ATP5MF and ATP5PB and ATP5PF and ATP5ME or ATP5MG and NSF and ATP5MC1 and ATP5MF and ATP5PD and ATP5PF and ATP5ME and ATP5PB or NSF and ATP5PB and ATP5PF and ATP5PD and ATP5MC1 and ATP5ME and ATP5MG and ATP5MF or NSF and ATP5MF and ATP5PB and ATP5PD and ATP5ME and ATP5MC3 and ATP5MG and ATP5PF or ATP5MG and ATP5MC2 and NSF and ATP5PD and ATP5MF and ATP5PB and ATP5PF and ATP5ME or ATP5MG and NSF and ATP5MC1 and ATP5PB and ATP5PD and ATP5MF and ATP5PF and ATP5ME or ATP5MG and NSF and ATP5PD and ATP5MC2 and ATP5PB and ATP5PF and ATP5MF and ATP5ME or ATP5MG and NSF and ATP5MC1 and ATP5PD and ATP5MF and ATP5PF and ATP5ME and ATP5PB or NSF and ATP5PD and ATP5ME and ATP5MC3 and ATP5PB and ATP5MG and ATP5MF and ATP5PF or ATP5MC2 and NSF and ATP5MF and ATP5PB and ATP5PD and ATP5ME and ATP5MG and ATP5PF or NSF and ATP5MF and ATP5PB and ATP5PD and ATP5ME and ATP5MG and ATP5MC3 and ATP5PF or ATP5MC3 and ATP5MG and NSF and ATP5PD and ATP5MF and ATP5PF and ATP5PB and ATP5ME or NSF and ATP5PB and ATP5PD and ATP5PF and ATP5ME and ATP5MG and ATP5MC3 and ATP5MF or ATP5MG and NSF and ATP5PD and ATP5PF and ATP5PB and ATP5MF and ATP5MC3 and ATP5ME or NSF and ATP5PB and ATP5PF and ATP5PD and ATP5ME and ATP5MC3 and ATP5MG and ATP5MF or NSF and ATP5PB and ATP5PD and ATP5ME and ATP5MC3 and ATP5MG and ATP5MF and ATP5PF or NSF and ATP5PF and ATP5PD and ATP5MC1 and ATP5ME and ATP5PB and ATP5MG and ATP5MF or ATP5MG and NSF and ATP5MC1 and ATP5PD and ATP5PB and ATP5PF and ATP5MF and ATP5ME or ATP5MG and NSF and ATP5PD and ATP5PB and ATP5PF and ATP5MF and ATP5MC1 and ATP5ME or ATP5MC3 and NSF and ATP5PB and ATP5PD and ATP5ME and ATP5MG and ATP5MF and ATP5PF or ATP5MG and NSF and ATP5PD and ATP5MF and ATP5PF and ATP5MC1 and ATP5ME and ATP5PB or ATP5MG and NSF and ATP5MC1 and ATP5PD and ATP5MF and ATP5PF and ATP5PB and ATP5ME or ATP5MG and NSF and ATP5PD and ATP5MF and ATP5PF and ATP5ME and ATP5MC3 and ATP5PB or ATP5MG and ATP5MC2 and NSF and ATP5PD and ATP5PB and ATP5PF and ATP5MF and ATP5ME or ATP5MG and ATP5MC2 and NSF and ATP5PD and ATP5PF and ATP5MF and ATP5PB and ATP5ME or ATP5MG and NSF and ATP5MC1 and ATP5PF and ATP5PB and ATP5PD and ATP5MF and ATP5ME or ATP5MG and NSF and ATP5MC1 and ATP5PD and ATP5PB and ATP5PF and ATP5MF and ATP5ME or ATP5MG and NSF and ATP5PD and ATP5MF and ATP5MC2 and ATP5PB and ATP5PF and ATP5ME or NSF and ATP5PB and ATP5PD and ATP5ME and ATP5MG and ATP5MF and ATP5PF and ATP5MC3 or ATP5MG and NSF and ATP5MC1 and ATP5MF and ATP5PB and ATP5PD and ATP5PF and ATP5ME or ATP5MG and NSF and ATP5PD and ATP5PB and ATP5PF and ATP5MF and ATP5ME and ATP5MC3 or ATP5MG and NSF and ATP5PD and ATP5MF and ATP5PF and ATP5PB and ATP5MC1 and ATP5ME or NSF and ATP5PB and ATP5PD and ATP5PF and ATP5ME and ATP5MG and ATP5MC2 and ATP5MF or ATP5MC3 and NSF and ATP5PB and ATP5PD and ATP5ME and ATP5MG and ATP5PF and ATP5MF or NSF and ATP5PD and ATP5ME and ATP5PB and ATP5MG and ATP5MC2 and ATP5MF and ATP5PF or ATP5MG and ATP5MC2 and NSF and ATP5PD and ATP5MF and ATP5PB and ATP5PF and ATP5ME or ATP5MC2 and NSF and ATP5MF and ATP5PD and ATP5ME and ATP5PB and ATP5MG and ATP5PF or ATP5MG and NSF and ATP5PD and ATP5MF and ATP5MC2 and ATP5PB and ATP5PF and ATP5ME or ATP5MG and NSF and ATP5PD and ATP5PB and ATP5MF and ATP5PF and ATP5MC1 and ATP5ME or ATP5MC3 and ATP5MG and NSF and ATP5PD and ATP5PB and ATP5MF and ATP5PF and ATP5ME or NSF and ATP5PF and ATP5PB and ATP5PD and ATP5ME and ATP5MG and ATP5MF and ATP5MC3 or ATP5MC3 and NSF and ATP5PD and ATP5ME and ATP5PB and ATP5MG and ATP5MF and ATP5PF or ATP5MC2 and NSF and ATP5PB and ATP5PD and ATP5ME and ATP5MG and ATP5PF and ATP5MF or ATP5MG and NSF and ATP5PD and ATP5MF and ATP5PB and ATP5PF and ATP5MC1 and ATP5ME or NSF and ATP5PD and ATP5MC1 and ATP5ME and ATP5PB and ATP5MG and ATP5PF and ATP5MF or ATP5MC3 and NSF and ATP5MF and ATP5PB and ATP5PD and ATP5ME and ATP5MG and ATP5PF or ATP5MC2 and NSF and ATP5PB and ATP5PD and ATP5ME and ATP5MG and ATP5MF and ATP5PF or NSF and ATP5PB and ATP5PD and ATP5ME and ATP5MG and ATP5MF and ATP5PF and ATP5MC3 or ATP5MG and NSF and ATP5PD and ATP5MF and ATP5PB and ATP5PF and ATP5ME and ATP5MC3 or ATP5MC3 and NSF and ATP5PF and ATP5PD and ATP5ME and ATP5PB and ATP5MG and ATP5MF or ATP5MG and NSF and ATP5PD and ATP5PB and ATP5MF and ATP5PF and ATP5MC1 and ATP5ME or ATP5MG and NSF and ATP5PD and ATP5PF and ATP5MF and ATP5MC2 and ATP5PB and ATP5ME or ATP5MG and NSF and ATP5MC1 and ATP5PD and ATP5MF and ATP5PF and ATP5ME and ATP5PB or NSF and ATP5PB and ATP5PD and ATP5ME and ATP5MG and ATP5MC2 and ATP5MF and ATP5PF or NSF and ATP5MF and ATP5PF and ATP5PB and ATP5PD and ATP5MC1 and ATP5ME and ATP5MG or NSF and ATP5PF and ATP5PD and ATP5ME and ATP5PB and ATP5MG and ATP5MF and ATP5MC3 or ATP5MC3 and NSF and ATP5MF and ATP5PB and ATP5PD and ATP5ME and ATP5MG and ATP5PF or ATP5MG and ATP5MC2 and NSF and ATP5PD and ATP5PF and ATP5MF and ATP5ME and ATP5PB or NSF and ATP5MF and ATP5PD and ATP5ME and ATP5PB and ATP5MG and ATP5PF and ATP5MC3 or ATP5MG and NSF and ATP5PD and ATP5MF and ATP5PB and ATP5PF and ATP5MC3 and ATP5ME or ATP5MG and NSF and ATP5PD and ATP5MF and ATP5PB and ATP5PF and ATP5MC1 and ATP5ME or ATP5MG and ATP5MC2 and NSF and ATP5PD and ATP5PB and ATP5MF and ATP5PF and ATP5ME or ATP5MC3 and ATP5MG and NSF and ATP5PD and ATP5MF and ATP5PB and ATP5PF and ATP5ME or ATP5MG and NSF and ATP5PD and ATP5PF and ATP5MF and ATP5ME and ATP5MC3 and ATP5PB or ATP5MC2 and NSF and ATP5PD and ATP5PF and ATP5ME and ATP5PB and ATP5MG and ATP5MF or ATP5MC2 and NSF and ATP5MF and ATP5PB and ATP5PF and ATP5PD and ATP5ME and ATP5MG or ATP5MC3 and NSF and ATP5PD and ATP5ME and ATP5PB and ATP5MG and ATP5PF and ATP5MF or NSF and ATP5PF and ATP5PB and ATP5PD and ATP5ME and ATP5MC3 and ATP5MG and ATP5MF or NSF and ATP5PF and ATP5PD and ATP5ME and ATP5MC3 and ATP5PB and ATP5MG and ATP5MF or ATP5MG and NSF and ATP5PD and ATP5MF and ATP5MC3 and ATP5PF and ATP5ME and ATP5PB or ATP5MG and NSF and ATP5MC1 and ATP5PF and ATP5PD and ATP5MF and ATP5ME and ATP5PB or ATP5MG and NSF and ATP5PD and ATP5PB and ATP5MF and ATP5MC1 and ATP5PF and ATP5ME or ATP5MG and NSF and ATP5PD and ATP5PF and ATP5MF and ATP5ME and ATP5MC3 and ATP5PB or ATP5MC3 and ATP5MG and NSF and ATP5PD and ATP5MF and ATP5PB and ATP5PF and ATP5ME or ATP5MG and NSF and ATP5MC1 and ATP5PB and ATP5PD and ATP5MF and ATP5PF and ATP5ME or ATP5MG and NSF and ATP5PD and ATP5MF and ATP5PB and ATP5MC1 and ATP5PF and ATP5ME or NSF and ATP5MF and ATP5PD and ATP5ME and ATP5PB and ATP5MG and ATP5PF and ATP5MC3 or NSF and ATP5PB and ATP5PD and ATP5ME and ATP5MG and ATP5MC3 and ATP5MF and ATP5PF or ATP5MG and ATP5MC2 and NSF and ATP5PD and ATP5MF and ATP5PF and ATP5ME and ATP5PB or ATP5MG and NSF and ATP5PD and ATP5PB and ATP5PF and ATP5MF and ATP5ME and ATP5MC3 or ATP5MC3 and NSF and ATP5MF and ATP5PF and ATP5PD and ATP5ME and ATP5PB and ATP5MG or NSF and ATP5PB and ATP5PF and ATP5PD and ATP5ME and ATP5MG and ATP5MC3 and ATP5MF or ATP5MG and NSF and ATP5PD and ATP5MF and ATP5PF and ATP5MC3 and ATP5ME and ATP5PB or ATP5MC3 and ATP5MG and NSF and ATP5PD and ATP5PB and ATP5MF and ATP5PF and ATP5ME or ATP5MG and NSF and ATP5MC1 and ATP5PD and ATP5PF and ATP5MF and ATP5ME and ATP5PB or NSF and ATP5MF and ATP5PB and ATP5PD and ATP5ME and ATP5MG and ATP5MC3 and ATP5PF or ATP5MG and NSF and ATP5PD and ATP5PB and ATP5MF and ATP5MC3 and ATP5PF and ATP5ME or ATP5MG and NSF and ATP5PD and ATP5MF and ATP5PF and ATP5MC3 and ATP5ME and ATP5PB or ATP5MG and NSF and ATP5MC1 and ATP5PF and ATP5MF and ATP5PD and ATP5ME and ATP5PB or ATP5MC2 and NSF and ATP5PB and ATP5PD and ATP5ME and ATP5MG and ATP5MF and ATP5PF or ATP5MG and ATP5MC2 and NSF and ATP5PD and ATP5MF and ATP5PB and ATP5PF and ATP5ME or NSF and ATP5PB and ATP5PD and ATP5ME and ATP5MG and ATP5MC2 and ATP5MF and ATP5PF or NSF and ATP5PB and ATP5PD and ATP5ME and ATP5MC3 and ATP5MG and ATP5PF and ATP5MF or ATP5MG and NSF and ATP5PD and ATP5MF and ATP5PF and ATP5MC1 and ATP5ME and ATP5PB or ATP5MG and NSF and ATP5PD and ATP5MF and ATP5PF and ATP5ME and ATP5MC3 and ATP5PB or ATP5MG and NSF and ATP5PD and ATP5MF and ATP5MC2 and ATP5PB and ATP5PF and ATP5ME or NSF and ATP5PB and ATP5PD and ATP5ME and ATP5MC3 and ATP5MG and ATP5MF and ATP5PF or ATP5MG and NSF and ATP5PD and ATP5PB and ATP5PF and ATP5MF and ATP5ME and ATP5MC3 or ATP5MG and NSF and ATP5MC1 and ATP5PD and ATP5MF and ATP5PB and ATP5PF and ATP5ME or ATP5MG and NSF and ATP5PD and ATP5MF and ATP5PF and ATP5ME and ATP5MC3 and ATP5PB or ATP5MG and NSF and ATP5PD and ATP5MF and ATP5PB and ATP5MC2 and ATP5PF and ATP5ME or NSF and ATP5PD and ATP5MC1 and ATP5ME and ATP5PB and ATP5MG and ATP5MF and ATP5PF or ATP5MG and ATP5MC2 and NSF and ATP5PD and ATP5PB and ATP5MF and ATP5PF and ATP5ME or ATP5MC3 and NSF and ATP5PB and ATP5PD and ATP5PF and ATP5ME and ATP5MG and ATP5MF or NSF and ATP5MF and ATP5PB and ATP5PD and ATP5ME and ATP5MC3 and ATP5MG and ATP5PF or NSF and ATP5PD and ATP5MC1 and ATP5ME and ATP5PB and ATP5MG and ATP5MF and ATP5PF or NSF and ATP5MF and ATP5PB and ATP5PD and ATP5MC1 and ATP5ME and ATP5MG and ATP5PF or ATP5MG and NSF and ATP5MC1 and ATP5PD and ATP5MF and ATP5PB and ATP5PF and ATP5ME or ATP5MG and NSF and ATP5MC1 and ATP5PD and ATP5PB and ATP5PF and ATP5MF and ATP5ME or ATP5MC3 and NSF and ATP5MF and ATP5PF and ATP5PB and ATP5PD and ATP5ME and ATP5MG or ATP5MG and NSF and ATP5PD and ATP5MF and ATP5PF and ATP5ME and ATP5MC3 and ATP5PB or ATP5MG and NSF and ATP5MC1 and ATP5PD and ATP5PB and ATP5MF and ATP5PF and ATP5ME or ATP5MG and NSF and ATP5PD and ATP5PB and ATP5MF and ATP5PF and ATP5MC1 and ATP5ME or ATP5MC3 and ATP5MG and NSF and ATP5PD and ATP5MF and ATP5PB and ATP5PF and ATP5ME or ATP5MG and NSF and ATP5PD and ATP5PB and ATP5MF and ATP5PF and ATP5ME and ATP5MC3 or NSF and ATP5PB and ATP5PF and ATP5PD and ATP5ME and ATP5MG and ATP5MC2 and ATP5MF or ATP5MC3 and NSF and ATP5PB and ATP5PD and ATP5PF and ATP5ME and ATP5MG and ATP5MF or ATP5MC2 and NSF and ATP5MF and ATP5PF and ATP5PB and ATP5PD and ATP5ME and ATP5MG or ATP5MG and ATP5MC2 and NSF and ATP5PD and ATP5PF and ATP5MF and ATP5ME and ATP5PB or NSF and ATP5MF and ATP5PB and ATP5PD and ATP5ME and ATP5MC3 and ATP5MG and ATP5PF or ATP5MG and NSF and ATP5PD and ATP5PB and ATP5MF and ATP5PF and ATP5MC1 and ATP5ME or ATP5MC2 and NSF and ATP5PB and ATP5PD and ATP5ME and ATP5MG and ATP5PF and ATP5MF or ATP5MG and NSF and ATP5PD and ATP5MF and ATP5PB and ATP5PF and ATP5MC1 and ATP5ME or ATP5MG and NSF and ATP5MC1 and ATP5PD and ATP5MF and ATP5PB and ATP5PF and ATP5ME or ATP5MG and NSF and ATP5PD and ATP5MF and ATP5MC2 and ATP5PF and ATP5ME and ATP5PB or ATP5MC3 and NSF and ATP5PB and ATP5PD and ATP5ME and ATP5MG and ATP5PF and ATP5MF or ATP5MG and NSF and ATP5PD and ATP5MF and ATP5MC2 and ATP5PF and ATP5ME and ATP5PB or NSF and ATP5PB and ATP5PD and ATP5MC1 and ATP5ME and ATP5MG and ATP5MF and ATP5PF or ATP5MG and NSF and ATP5PD and ATP5MF and ATP5PB and ATP5PF and ATP5ME and ATP5MC3 or ATP5MG and NSF and ATP5PD and ATP5MF and ATP5MC2 and ATP5PB and ATP5PF and ATP5ME or NSF and ATP5PD and ATP5PF and ATP5ME and ATP5PB and ATP5MG and ATP5MC2 and ATP5MF or ATP5MG and ATP5MC2 and NSF and ATP5PD and ATP5PB and ATP5PF and ATP5MF and ATP5ME or ATP5MG and NSF and ATP5PD and ATP5PB and ATP5PF and ATP5MF and ATP5ME and ATP5MC3 or ATP5MG and NSF and ATP5PD and ATP5MF and ATP5MC3 and ATP5PF and ATP5ME and ATP5PB or ATP5MG and ATP5MC2 and NSF and ATP5PD and ATP5PF and ATP5PB and ATP5MF and ATP5ME or NSF and ATP5PB and ATP5PD and ATP5ME and ATP5MG and ATP5PF and ATP5MC3 and ATP5MF or ATP5MG and NSF and ATP5PD and ATP5PF and ATP5MF and ATP5PB and ATP5ME and ATP5MC3 or NSF and ATP5PD and ATP5ME and ATP5PB and ATP5MG and ATP5MC3 and ATP5MF and ATP5PF or NSF and ATP5PD and ATP5MC1 and ATP5ME and ATP5PB and ATP5MG and ATP5PF and ATP5MF or ATP5MG and NSF and ATP5PD and ATP5PB and ATP5PF and ATP5MF and ATP5ME and ATP5MC3 or ATP5MG and NSF and ATP5PD and ATP5PB and ATP5MC2 and ATP5PF and ATP5MF and ATP5ME or ATP5MC3 and NSF and ATP5PD and ATP5ME and ATP5PB and ATP5MG and ATP5MF and ATP5PF or ATP5MG and NSF and ATP5MC1 and ATP5PB and ATP5PD and ATP5PF and ATP5MF and ATP5ME or ATP5MC2 and NSF and ATP5PF and ATP5PB and ATP5PD and ATP5ME and ATP5MG and ATP5MF or ATP5MG and NSF and ATP5PD and ATP5PF and ATP5MF and ATP5MC3 and ATP5ME and ATP5PB or NSF and ATP5PB and ATP5PD and ATP5MC1 and ATP5ME and ATP5MG and ATP5PF and ATP5MF or ATP5MC3 and NSF and ATP5MF and ATP5PB and ATP5PF and ATP5PD and ATP5ME and ATP5MG or ATP5MG and NSF and ATP5PD and ATP5PB and ATP5PF and ATP5MF and ATP5MC3 and ATP5ME or ATP5MG and NSF and ATP5MC1 and ATP5PD and ATP5MF and ATP5PF and ATP5ME and ATP5PB or NSF and ATP5MF and ATP5PB and ATP5PD and ATP5ME and ATP5MG and ATP5MC2 and ATP5PF or ATP5MG and NSF and ATP5PD and ATP5PB and ATP5MF and ATP5MC2 and ATP5PF and ATP5ME or ATP5MG and NSF and ATP5PD and ATP5MF and ATP5PB and ATP5PF and ATP5MC1 and ATP5ME or ATP5MG and ATP5MC2 and NSF and ATP5PD and ATP5MF and ATP5PF and ATP5ME and ATP5PB or ATP5MG and NSF and ATP5MC1 and ATP5MF and ATP5PD and ATP5PF and ATP5ME and ATP5PB or NSF and ATP5PF and ATP5PD and ATP5ME and ATP5PB and ATP5MG and ATP5MC2 and ATP5MF or ATP5MG and NSF and ATP5PD and ATP5MF and ATP5MC2 and ATP5PB and ATP5PF and ATP5ME or ATP5MC3 and ATP5MG and NSF and ATP5PD and ATP5PB and ATP5PF and ATP5MF and ATP5ME or ATP5MG and NSF and ATP5MC1 and ATP5PB and ATP5PF and ATP5PD and ATP5MF and ATP5ME or ATP5MG and NSF and ATP5PD and ATP5MF and ATP5MC1 and ATP5PF and ATP5ME and ATP5PB or ATP5MC3 and ATP5MG and NSF and ATP5PD and ATP5MF and ATP5PF and ATP5ME and ATP5PB or NSF and ATP5PB and ATP5PD and ATP5ME and ATP5MG and ATP5MC2 and ATP5MF and ATP5PF or ATP5MC3 and ATP5MG and NSF and ATP5PD and ATP5PF and ATP5MF and ATP5ME and ATP5PB or ATP5MG and NSF and ATP5PD and ATP5MF and ATP5MC3 and ATP5PF and ATP5ME and ATP5PB or ATP5MG and NSF and ATP5PD and ATP5PB and ATP5MF and ATP5MC3 and ATP5PF and ATP5ME or ATP5MG and NSF and ATP5PD and ATP5PF and ATP5MF and ATP5ME and ATP5MC3 and ATP5PB or ATP5MG and NSF and ATP5PD and ATP5MF and ATP5PB and ATP5PF and ATP5ME and ATP5MC3 or NSF and ATP5PB and ATP5PD and ATP5ME and ATP5MG and ATP5MF and ATP5PF and ATP5MC3 or NSF and ATP5MF and ATP5PB and ATP5PD and ATP5PF and ATP5ME and ATP5MG and ATP5MC2 or ATP5MG and NSF and ATP5MC1 and ATP5PD and ATP5MF and ATP5PF and ATP5ME and ATP5PB or NSF and ATP5PB and ATP5PD and ATP5PF and ATP5MC1 and ATP5ME and ATP5MG and ATP5MF or ATP5MG and NSF and ATP5MC1 and ATP5PD and ATP5PB and ATP5MF and ATP5PF and ATP5ME or ATP5MG and NSF and ATP5PD and ATP5MF and ATP5PF and ATP5MC2 and ATP5ME and ATP5PB or ATP5MG and NSF and ATP5MC1 and ATP5PD and ATP5PB and ATP5MF and ATP5PF and ATP5ME or NSF and ATP5PB and ATP5PD and ATP5PF and ATP5ME and ATP5MC3 and ATP5MG and ATP5MF or NSF and ATP5PD and ATP5ME and ATP5MC3 and ATP5PB and ATP5MG and ATP5MF and ATP5PF or ATP5MG and NSF and ATP5MC1 and ATP5PD and ATP5MF and ATP5PF and ATP5ME and ATP5PB or NSF and ATP5PB and ATP5PF and ATP5PD and ATP5ME and ATP5MG and ATP5MF and ATP5MC3 or ATP5MG and NSF and ATP5PD and ATP5MC2 and ATP5PB and ATP5MF and ATP5PF and ATP5ME or NSF and ATP5PD and ATP5ME and ATP5MC3 and ATP5PB and ATP5MG and ATP5PF and ATP5MF or ATP5MG and NSF and ATP5PD and ATP5MF and ATP5PB and ATP5MC3 and ATP5PF and ATP5ME or ATP5MC3 and ATP5MG and NSF and ATP5PD and ATP5MF and ATP5PB and ATP5PF and ATP5ME or ATP5MG and NSF and ATP5PD and ATP5PB and ATP5MF and ATP5MC3 and ATP5PF and ATP5ME or ATP5MC2 and NSF and ATP5MF and ATP5PD and ATP5PF and ATP5ME and ATP5PB and ATP5MG or ATP5MG and NSF and ATP5PD and ATP5MF and ATP5PB and ATP5MC3 and ATP5PF and ATP5ME or NSF and ATP5PB and ATP5PD and ATP5ME and ATP5MC3 and ATP5MG and ATP5MF and ATP5PF or ATP5MC3 and ATP5MG and NSF and ATP5PD and ATP5MF and ATP5PB and ATP5PF and ATP5ME or ATP5MG and NSF and ATP5PD and ATP5MF and ATP5PF and ATP5MC1 and ATP5ME and ATP5PB or ATP5MG and NSF and ATP5PD and ATP5MF and ATP5PB and ATP5PF and ATP5MC1 and ATP5ME or NSF and ATP5PB and ATP5PD and ATP5MC1 and ATP5ME and ATP5MG and ATP5PF and ATP5MF or ATP5MG and NSF and ATP5PD and ATP5MF and ATP5PB and ATP5PF and ATP5MC1 and ATP5ME or ATP5MG and ATP5MC2 and NSF and ATP5PD and ATP5MF and ATP5PF and ATP5ME and ATP5PB or ATP5MG and NSF and ATP5PD and ATP5MF and ATP5MC3 and ATP5PF and ATP5ME and ATP5PB or ATP5MG and NSF and ATP5PD and ATP5MF and ATP5PB and ATP5MC2 and ATP5PF and ATP5ME or ATP5MG and NSF and ATP5PD and ATP5MF and ATP5MC2 and ATP5PF and ATP5ME and ATP5PB or ATP5MG and NSF and ATP5PD and ATP5PB and ATP5PF and ATP5MF and ATP5MC3 and ATP5ME or ATP5MG and ATP5MC2 and NSF and ATP5PD and ATP5PB and ATP5PF and ATP5MF and ATP5ME or ATP5MC3 and ATP5MG and NSF and ATP5PD and ATP5MF and ATP5PB and ATP5PF and ATP5ME or ATP5MC3 and NSF and ATP5PF and ATP5PB and ATP5PD and ATP5ME and ATP5MG and ATP5MF or NSF and ATP5PD and ATP5ME and ATP5MC3 and ATP5PB and ATP5MG and ATP5MF and ATP5PF or ATP5MC2 and NSF and ATP5PB and ATP5PF and ATP5PD and ATP5ME and ATP5MG and ATP5MF or ATP5MG and NSF and ATP5MC1 and ATP5MF and ATP5PD and ATP5PF and ATP5ME and ATP5PB or ATP5MC3 and NSF and ATP5MF and ATP5PB and ATP5PD and ATP5ME and ATP5MG and ATP5PF or NSF and ATP5MF and ATP5PB and ATP5PD and ATP5ME and ATP5MG and ATP5MC2 and ATP5PF or ATP5MG and NSF and ATP5MC1 and ATP5MF and ATP5PB and ATP5PD and ATP5PF and ATP5ME or ATP5MG and NSF and ATP5MC1 and ATP5MF and ATP5PB and ATP5PD and ATP5PF and ATP5ME or ATP5MG and NSF and ATP5MC1 and ATP5PD and ATP5MF and ATP5PB and ATP5PF and ATP5ME or ATP5MC3 and NSF and ATP5MF and ATP5PD and ATP5ME and ATP5PB and ATP5MG and ATP5PF or ATP5MC2 and NSF and ATP5PB and ATP5PF and ATP5PD and ATP5ME and ATP5MG and ATP5MF or ATP5MC3 and NSF and ATP5PB and ATP5PD and ATP5ME and ATP5MG and ATP5MF and ATP5PF or NSF and ATP5PD and ATP5MC1 and ATP5ME and ATP5PB and ATP5MG and ATP5MF and ATP5PF or ATP5MG and NSF and ATP5MC1 and ATP5PB and ATP5PD and ATP5MF and ATP5PF and ATP5ME or NSF and ATP5PB and ATP5PD and ATP5ME and ATP5MG and ATP5MC2 and ATP5PF and ATP5MF or NSF and ATP5PD and ATP5ME and ATP5MC3 and ATP5PB and ATP5MG and ATP5PF and ATP5MF or ATP5MC2 and NSF and ATP5PB and ATP5PD and ATP5ME and ATP5MG and ATP5MF and ATP5PF or NSF and ATP5MF and ATP5PF and ATP5PB and ATP5PD and ATP5ME and ATP5MG and ATP5MC2 or NSF and ATP5PB and ATP5PD and ATP5MC1 and ATP5ME and ATP5MG and ATP5MF and ATP5PF or NSF and ATP5PB and ATP5PD and ATP5ME and ATP5MG and ATP5MF and ATP5PF and ATP5MC3 or NSF and ATP5PF and ATP5PD and ATP5MC1 and ATP5ME and ATP5PB and ATP5MG and ATP5MF or ATP5MG and NSF and ATP5MC1 and ATP5PD and ATP5PF and ATP5MF and ATP5ME and ATP5PB or ATP5MG and NSF and ATP5PD and ATP5MF and ATP5PB and ATP5MC3 and ATP5PF and ATP5ME or ATP5MG and NSF and ATP5MC1 and ATP5PD and ATP5PF and ATP5PB and ATP5MF and ATP5ME or ATP5MG and NSF and ATP5PD and ATP5MF and ATP5PB and ATP5MC2 and ATP5PF and ATP5ME or ATP5MC2 and NSF and ATP5PB and ATP5PD and ATP5PF and ATP5ME and ATP5MG and ATP5MF or ATP5MG and NSF and ATP5MC1 and ATP5MF and ATP5PD and ATP5PF and ATP5ME and ATP5PB or ATP5MC3 and ATP5MG and NSF and ATP5PD and ATP5PB and ATP5PF and ATP5MF and ATP5ME or ATP5MG and NSF and ATP5PD and ATP5PB and ATP5PF and ATP5MF and ATP5MC1 and ATP5ME or ATP5MC3 and ATP5MG and NSF and ATP5PD and ATP5PB and ATP5MF and ATP5PF and ATP5ME or ATP5MC2 and NSF and ATP5PD and ATP5ME and ATP5PB and ATP5MG and ATP5MF and ATP5PF or ATP5MG and NSF and ATP5PD and ATP5PF and ATP5MF and ATP5MC1 and ATP5ME and ATP5PB or NSF and ATP5PD and ATP5ME and ATP5PB and ATP5MG and ATP5MF and ATP5PF and ATP5MC3 or ATP5MG and NSF and ATP5PD and ATP5MF and ATP5PF and ATP5ME and ATP5MC3 and ATP5PB or ATP5MG and ATP5MC2 and NSF and ATP5PD and ATP5MF and ATP5PB and ATP5PF and ATP5ME or ATP5MC3 and ATP5MG and NSF and ATP5PD and ATP5MF and ATP5PF and ATP5ME and ATP5PB or NSF and ATP5PB and ATP5PD and ATP5PF and ATP5MC1 and ATP5ME and ATP5MG and ATP5MF or ATP5MG and NSF and ATP5PD and ATP5PB and ATP5MF and ATP5PF and ATP5MC3 and ATP5ME or ATP5MG and NSF and ATP5MC1 and ATP5PD and ATP5PB and ATP5MF and ATP5PF and ATP5ME or ATP5MG and ATP5MC2 and NSF and ATP5PD and ATP5MF and ATP5PB and ATP5PF and ATP5ME or ATP5MG and NSF and ATP5PD and ATP5MF and ATP5PB and ATP5MC2 and ATP5PF and ATP5ME or NSF and ATP5MF and ATP5PB and ATP5PF and ATP5PD and ATP5MC1 and ATP5ME and ATP5MG or ATP5MG and NSF and ATP5MC1 and ATP5PB and ATP5PD and ATP5PF and ATP5MF and ATP5ME or ATP5MG and NSF and ATP5PD and ATP5PB and ATP5MF and ATP5PF and ATP5ME and ATP5MC3 or ATP5MC3 and ATP5MG and NSF and ATP5PD and ATP5PB and ATP5MF and ATP5PF and ATP5ME or ATP5MG and NSF and ATP5PD and ATP5MC2 and ATP5PF and ATP5MF and ATP5ME and ATP5PB or ATP5MG and NSF and ATP5MC1 and ATP5MF and ATP5PB and ATP5PD and ATP5PF and ATP5ME or ATP5MG and NSF and ATP5MC1 and ATP5MF and ATP5PB and ATP5PD and ATP5PF and ATP5ME or ATP5MG and NSF and ATP5PD and ATP5MF and ATP5MC2 and ATP5PF and ATP5ME and ATP5PB or ATP5MG and NSF and ATP5PD and ATP5MF and ATP5PB and ATP5PF and ATP5ME and ATP5MC3 or ATP5MC3 and ATP5MG and NSF and ATP5PD and ATP5MF and ATP5PF and ATP5ME and ATP5PB or ATP5MC2 and NSF and ATP5PB and ATP5PD and ATP5ME and ATP5MG and ATP5PF and ATP5MF or NSF and ATP5MF and ATP5PB and ATP5PD and ATP5PF and ATP5MC1 and ATP5ME and ATP5MG or NSF and ATP5MF and ATP5PD and ATP5PF and ATP5ME and ATP5PB and ATP5MG and ATP5MC3 or ATP5MG and NSF and ATP5PD and ATP5MF and ATP5PB and ATP5PF and ATP5ME and ATP5MC3 or ATP5MG and NSF and ATP5PD and ATP5PB and ATP5MF and ATP5MC2 and ATP5PF and ATP5ME or ATP5MG and NSF and ATP5PD and ATP5MF and ATP5PF and ATP5MC1 and ATP5ME and ATP5PB or ATP5MG and NSF and ATP5PD and ATP5MF and ATP5PB and ATP5MC3 and ATP5PF and ATP5ME or ATP5MC3 and ATP5MG and NSF and ATP5PD and ATP5PF and ATP5MF and ATP5ME and ATP5PB or ATP5MC3 and ATP5MG and NSF and ATP5PD and ATP5MF and ATP5PB and ATP5PF and ATP5ME or ATP5MG and ATP5MC2 and NSF and ATP5PD and ATP5MF and ATP5PF and ATP5ME and ATP5PB or ATP5MC3 and NSF and ATP5PB and ATP5PD and ATP5PF and ATP5ME and ATP5MG and ATP5MF or ATP5MC3 and NSF and ATP5PB and ATP5PD and ATP5ME and ATP5MG and ATP5MF and ATP5PF or NSF and ATP5MF and ATP5PB and ATP5PD and ATP5ME and ATP5MG and ATP5MC2 and ATP5PF or NSF and ATP5PB and ATP5PD and ATP5PF and ATP5ME and ATP5MC3 and ATP5MG and ATP5MF or ATP5MG and NSF and ATP5PD and ATP5MF and ATP5PB and ATP5PF and ATP5ME and ATP5MC3 or ATP5MG and ATP5MC2 and NSF and ATP5PD and ATP5MF and ATP5PF and ATP5ME and ATP5PB or ATP5MG and NSF and ATP5PD and ATP5PB and ATP5MF and ATP5PF and ATP5ME and ATP5MC3 or NSF and ATP5MF and ATP5PB and ATP5PD and ATP5PF and ATP5MC1 and ATP5ME and ATP5MG or ATP5MC2 and NSF and ATP5PB and ATP5PD and ATP5PF and ATP5ME and ATP5MG and ATP5MF or ATP5MG and NSF and ATP5PD and ATP5MC2 and ATP5PF and ATP5MF and ATP5ME and ATP5PB or ATP5MG and NSF and ATP5MC1 and ATP5PD and ATP5PB and ATP5MF and ATP5PF and ATP5ME or ATP5MG and ATP5MC2 and NSF and ATP5PD and ATP5PB and ATP5MF and ATP5PF and ATP5ME or NSF and ATP5MF and ATP5PB and ATP5PD and ATP5ME and ATP5MG and ATP5MC2 and ATP5PF or ATP5MC3 and NSF and ATP5PF and ATP5PD and ATP5ME and ATP5PB and ATP5MG and ATP5MF or ATP5MG and NSF and ATP5MC1 and ATP5PB and ATP5PD and ATP5PF and ATP5MF and ATP5ME or ATP5MG and NSF and ATP5MC1 and ATP5PD and ATP5MF and ATP5PB and ATP5PF and ATP5ME or ATP5MG and NSF and ATP5MC1 and ATP5PB and ATP5MF and ATP5PD and ATP5PF and ATP5ME or ATP5MG and NSF and ATP5PD and ATP5PB and ATP5PF and ATP5MF and ATP5MC1 and ATP5ME or ATP5MG and NSF and ATP5PD and ATP5MF and ATP5PB and ATP5PF and ATP5ME and ATP5MC3 or ATP5MC2 and NSF and ATP5MF and ATP5PB and ATP5PD and ATP5PF and ATP5ME and ATP5MG or NSF and ATP5PF and ATP5PD and ATP5ME and ATP5PB and ATP5MG and ATP5MC2 and ATP5MF or ATP5MG and NSF and ATP5MC1 and ATP5MF and ATP5PD and ATP5PF and ATP5ME and ATP5PB or ATP5MG and NSF and ATP5PD and ATP5PB and ATP5MC2 and ATP5MF and ATP5PF and ATP5ME or ATP5MC3 and ATP5MG and NSF and ATP5PD and ATP5MF and ATP5PB and ATP5PF and ATP5ME or NSF and ATP5PD and ATP5ME and ATP5PB and ATP5MG and ATP5MF and ATP5MC3 and ATP5PF or ATP5MG and ATP5MC2 and NSF and ATP5PD and ATP5MF and ATP5PF and ATP5ME and ATP5PB or ATP5MC2 and NSF and ATP5PB and ATP5PD and ATP5ME and ATP5MG and ATP5MF and ATP5PF or NSF and ATP5MF and ATP5PB and ATP5PD and ATP5PF and ATP5ME and ATP5MG and ATP5MC3 or ATP5MG and NSF and ATP5PD and ATP5PB and ATP5MF and ATP5MC3 and ATP5PF and ATP5ME or ATP5MC2 and NSF and ATP5PB and ATP5PD and ATP5ME and ATP5MG and ATP5MF and ATP5PF or NSF and ATP5PF and ATP5PD and ATP5ME and ATP5MC3 and ATP5PB and ATP5MG and ATP5MF or ATP5MC2 and NSF and ATP5MF and ATP5PF and ATP5PD and ATP5ME and ATP5PB and ATP5MG or NSF and ATP5PB and ATP5PD and ATP5ME and ATP5MG and ATP5MC2 and ATP5PF and ATP5MF or ATP5MG and NSF and ATP5MC1 and ATP5PD and ATP5PF and ATP5MF and ATP5ME and ATP5PB or ATP5MC2 and NSF and ATP5PD and ATP5ME and ATP5PB and ATP5MG and ATP5MF and ATP5PF or NSF and ATP5PB and ATP5PD and ATP5PF and ATP5ME and ATP5MG and ATP5MC3 and ATP5MF or NSF and ATP5MF and ATP5PB and ATP5PF and ATP5PD and ATP5ME and ATP5MG and ATP5MC2 or NSF and ATP5MF and ATP5PD and ATP5PF and ATP5ME and ATP5PB and ATP5MG and ATP5MC2 or NSF and ATP5PD and ATP5PF and ATP5MC1 and ATP5ME and ATP5PB and ATP5MG and ATP5MF or ATP5MC3 and ATP5MG and NSF and ATP5PD and ATP5MF and ATP5PB and ATP5PF and ATP5ME or ATP5MG and NSF and ATP5MC1 and ATP5PD and ATP5PF and ATP5MF and ATP5ME and ATP5PB or ATP5MG and NSF and ATP5MC1 and ATP5MF and ATP5PD and ATP5PF and ATP5ME and ATP5PB or ATP5MG and NSF and ATP5PD and ATP5PF and ATP5MC2 and ATP5PB and ATP5MF and ATP5ME or NSF and ATP5MF and ATP5PB and ATP5PD and ATP5PF and ATP5ME and ATP5MC3 and ATP5MG or ATP5MG and ATP5MC2 and NSF and ATP5PD and ATP5MF and ATP5PB and ATP5PF and ATP5ME or NSF and ATP5MF and ATP5PB and ATP5PD and ATP5ME and ATP5MC3 and ATP5MG and ATP5PF or ATP5MC2 and NSF and ATP5PB and ATP5PD and ATP5ME and ATP5MG and ATP5MF and ATP5PF or ATP5MC3 and NSF and ATP5MF and ATP5PB and ATP5PD and ATP5ME and ATP5MG and ATP5PF or NSF and ATP5PD and ATP5PF and ATP5ME and ATP5MC3 and ATP5PB and ATP5MG